One subsystem of Methylobacterium_sp__Leaf85_SEED_model (roschlec/phdproject), a genome-scale metabolic model of Methylobacterium sp. Leaf85: 15 reactions and 31 genes.
The model file names no subsystems; reactions are grouped by the subsystem or pathway that their identifiers have in BiGG, VMH, KEGG or MetaCyc, so a group may be only a fragment of its pathway.

reaction | equation | compartment | EC | gene rule | PMID
Succinate-semialdehyde:NADP+ oxidoreductase | H2O + NADP + 4-Oxobutanoate => NADPH + Succinate + 2 H+ | cytosol_0 | 1.2.1.16, 1.2.1.79 | fig|1736241.4.peg.4732 | -
N-Acetyl-L-aspartate amidohydrolase | H2O + N-Acetyl-L-aspartate <=> Acetate + L-Aspartate | cytosol_0 | 3.5.1.15 | fig|1736241.4.peg.4665 | -
L-Aspartate:2-oxoglutarate aminotransferase | 2-Oxoglutarate + L-Aspartate <=> L-Glutamate + Oxaloacetate | cytosol_0 | 2.6.1.1 | fig|1736241.4.peg.2509 or fig|1736241.4.peg.3308 or fig|1736241.4.peg.2782 or fig|1736241.4.peg.358 or fig|1736241.4.peg.3602 or fig|1736241.4.peg.1844 or fig|1736241.4.peg.611 or fig|1736241.4.peg.704 or fig|1736241.4.peg.2567 or fig|1736241.4.peg.2969 | -
L glutamine D fructose 6 phosphate isomerase deaminating | L-Glutamine + D-fructose-6-phosphate <=> L-Glutamate + D-Glucosamine phosphate | cytosol_0 | 2.6.1.16 | fig|1736241.4.peg.4688 | -
S 1 pyrroline 5 carboxylate NAD oxidoreductase | 2 H2O + NAD + 1-Pyrroline-5-carboxylate <=> NADH + L-Glutamate + H+ | cytosol_0 | 1.5.1.12 | fig|1736241.4.peg.144 | -
L-Glutamate:ammonia ligase (ADP-forming) | ATP + NH3 + L-Glutamate => ADP + Phosphate + L-Glutamine + H+ | cytosol_0 | 6.3.1.2 | (fig|1736241.4.peg.749 or fig|1736241.4.peg.2860 or fig|1736241.4.peg.655) or fig|1736241.4.peg.327 | -
L-Glutamine amidohydrolase | H2O + L-Glutamine => NH3 + L-Glutamate | cytosol_0 | 3.5.1.2, 3.5.1.38, 6.3.5.4 | fig|1736241.4.peg.324 or fig|1736241.4.peg.1249 | -
L glutamate 1 carboxy lyase 4 aminobutanoate forming | L-Glutamate + H+ => CO2 + GABA | cytosol_0 | 4.1.1.15 | fig|1736241.4.peg.2701 | -
L-Glutamate:NADP+ oxidoreductase (transaminating) | NADP + 2 L-Glutamate <=> NADPH + 2-Oxoglutarate + L-Glutamine + H+ | cytosol_0 | 1.4.1.13 | (fig|1736241.4.peg.459 or fig|1736241.4.peg.656 or fig|1736241.4.peg.3551) and fig|1736241.4.peg.462 | -
L-Citrulline:L-aspartate ligase (AMP-forming) | ATP + L-Aspartate + Citrulline <=> PPi + AMP + 2 H+ + L-Argininosuccinate | cytosol_0 | 6.3.4.5 | fig|1736241.4.peg.3694 | -
2 Nomega L argininosuccinate arginine lyase fumarate forming | L-Argininosuccinate <=> L-Arginine + Fumarate | cytosol_0 | 4.3.2.1 | fig|1736241.4.peg.3652 | -
L-Aspartate ammonia-lyase | L-Aspartate <=> NH3 + Fumarate | cytosol_0 | 3.5.1.38, 4.3.1.1 | fig|1736241.4.peg.3770 | -
Succinate-semialdehyde:NAD+ oxidoreductase | H2O + NAD + 4-Oxobutanoate => NADH + Succinate + 2 H+ | cytosol_0 | 1.2.1.16, 1.2.1.24 | fig|1736241.4.peg.4732 | -
Carbon dioxide ammonia ligase ADP forming carbamate phosphorylating | H2O + 2 ATP + CO2 + NH3 <=> 2 ADP + Phosphate + 3 H+ + Carbamoylphosphate | cytosol_0 | 6.3.4.16, 6.3.4.16- | fig|1736241.4.peg.2541 | -
L-Asparagine amidohydrolase | H2O + L-Asparagine => NH3 + L-Aspartate | cytosol_0 | 3.5.1.1, 3.5.1.38 | fig|1736241.4.peg.116 or fig|1736241.4.peg.222 | -

Genes: fig|1736241.4.peg.4732, fig|1736241.4.peg.3652, fig|1736241.4.peg.4665, fig|1736241.4.peg.4688, fig|1736241.4.peg.144, fig|1736241.4.peg.749, fig|1736241.4.peg.2860, fig|1736241.4.peg.655, fig|1736241.4.peg.327, fig|1736241.4.peg.2541, fig|1736241.4.peg.324, fig|1736241.4.peg.1249, fig|1736241.4.peg.2509, fig|1736241.4.peg.3308, fig|1736241.4.peg.2782, fig|1736241.4.peg.358, fig|1736241.4.peg.3602, fig|1736241.4.peg.1844, fig|1736241.4.peg.611, fig|1736241.4.peg.704, fig|1736241.4.peg.2567, fig|1736241.4.peg.2969, fig|1736241.4.peg.2701, fig|1736241.4.peg.3694, fig|1736241.4.peg.459, fig|1736241.4.peg.656, fig|1736241.4.peg.3551, fig|1736241.4.peg.462, fig|1736241.4.peg.116, fig|1736241.4.peg.222, fig|1736241.4.peg.3770

Subsystem: Alanine, aspartate and glutamate metabolism